Phospholipid Biosynthesis CL(14:1(11Z)/14:1(9Z)/16:1(11Z)/18:0) (PW758837)

Organism: Escherichia coli
Category: Metabolic

Description
Phospholipids are membrane components in E. coli. The major phospholipids of E. coli are phosphatidylethanolamine, phosphatidylglycerol and cardiolipin. All phospholipids contain sn-glycerol-3-phosphate esterified with fatty acids at the sn-1 and sn-2 positions. The reaction starts from a glycerone phosphate (dihydroxyacetone phosphate) produced in glycolysis. The glycerone phosphate is transformed to a sn-glycerol 3-phosphate (glycerol 3 phosphate) by NADPH driven glycerol-3-phosphate dehydrogenase. Sn-glycerol 3-phosphate is transformed to a 1-acyl-sn-glycerol 3-phosphate(1-oleyl-2-lyso-phosphatidate , 1-palmitoylglycerol 3-phosphate , 1-stearoyl-sn-glycerol 3-phosphate). This can be achieve by a sn-glycerol-3-phosphate 1-0-acyltransferase that interacts either with a long-chain acyl-CoA or with an acyl-[acp]. The 1-acyl-sn-glycerol 3-phosphate is transformed into a 1,2-diacyl-sn-glycerol 3-phosphate through a 1-acylglycerol-3-phosphate O-acyltransferase. This compound is then converted into a CPD-diacylglycerol through a CTP (phosphatidate cytididyltransferase. CPD-diacylglycerol can be transformed either to a L-1-phosphatidylserine or a L-1-phosphatidylglycerol-phosphate through a phosphatidylserine synthase or a phosphatidylglycerophosphate synthase respectively. The L-1-phosphatidylserine transforms into L-1-phosphatidylethanolamine through a phosphatidylserine decarboxylase, o the other hand L-1-phosphatidylglycerol-phosphate gets transformed into a L-1-phosphatidyl-glycerol through a phosphatidylglycerophosphatase. These 2 products combines produce a cardiolipin and a ethanolamine. The L-1 phosphatidyl-glycerol can also interact with cardiolipin synthase resulting in a glycerol and a cardiolipin.

Reactions among these elements
1. Dihydroxyacetone phosphate + Hydrogen Ion + NADPH => NADP + Glycerol 3-phosphate; enzyme: glycerol-3-phosphate dehydrogenase (aerobic) (gpsA)
2. CDP-DG(14:1(11Z)/14:1(9Z)) + Glycerol 3-phosphate => PGP(14:1(11Z)/14:1(9Z)) + Hydrogen Ion + Cytidine monophosphate; enzyme: CDP-diacylglycerol--glycerol-3-phosphate 3-phosphatidyltransferase

Proteins
Glycerol-3-phosphate dehydrogenase [NAD(P)+] (gpsA, P0A6S7); Glycerol-3-phosphate acyltransferase (plsB, P0A7A7); 1-acyl-sn-glycerol-3-phosphate acyltransferase (plsC, P26647); Phosphatidate cytidylyltransferase (cdsA, P0ABG1); CDP-diacylglycerol--serine O-phosphatidyltransferase (pssA, P23830); Phosphatidylserine decarboxylase proenzyme (psd, P0A8K1); CDP-diacylglycerol--glycerol-3-phosphate 3-phosphatidyltransferase (pgsA, P0ABF8); Phosphatidylglycerophosphatase B (pgpB, P0A924); Phosphatidylglycerophosphatase A (pgpA, P18200); Cardiolipin synthase C (clsC, P75919)

Metabolites
Carbon dioxide; CDP-DG(14:1(11Z)/14:1(9Z)); Coenzyme A; Cytidine monophosphate; Cytidine triphosphate; DG(14:1(11Z)/14:1(9Z)/0:0); Dihydroxyacetone phosphate; Ethanolamine; Glycerol 3-phosphate; Hydrogen Ion; L-Serine; LysoPA(14:1(11Z)/0:0); NADP; NADPH; PE(14:1(11Z)/14:1(9Z)); PG(14:1(11Z)/14:1(9Z)); PGP(14:1(11Z)/14:1(9Z)); Phosphate; PS(14:1(11Z)/14:1(9Z)); Pyrophosphate; Water

References
PMID 26443744